One subsystem of EMBL GEMs Bacillus massilioanorexius AP8, a genome-scale metabolic model of Bacillus massilioanorexius AP8: 16 reactions and 13 genes.
The model file names no subsystems; reactions are grouped by the subsystem or pathway that their identifiers have in BiGG, VMH, KEGG or MetaCyc, so a group may be only a fragment of its pathway.

1. 3-hydroxyisobutyryl-CoA hydrolase, EC 3.1.2.4
   H2O + (S)-3-Hydroxyisobutyryl-CoA -> CoA + H+ + 3-Hydroxy-2-methylpropanoate  (cytosol)

2. Acetolactate synthase, EC 2.2.1.6
   H+ + 2 Pyruvate -> (S)-2-Acetolactate + CO2  (cytosol)
   Genes: WP_019242801.1 and WP_026089304.1

3. Ketol-acid reductoisomerase (2,3-dihydroxy-3-methylbutanoate), EC 1.1.1.86
   (R)-2,3-Dihydroxy-3-methylbutanoate + NADP+ <-> (S)-2-Acetolactate + H+ + NADPH  (cytosol)
   Genes: WP_019242800.1

4. Acyl CoA dehydrogenase  isobutyryl CoA, EC 1.3.99.2
   O2 + 2 Isobutyryl-CoA -> 2 H2O + 2 2-Methylprop-2-enoyl-CoA  (cytosol)
   Genes: WP_019241410.1 or WP_019241644.1 or WP_019243829.1

5. Isoleucine transaminase, EC 2.6.1.42
   2-Oxoglutarate + L-Isoleucine <-> (S)-3-Methyl-2-oxopentanoate + L-Glutamate  (cytosol)
   Genes: WP_019241771.1

6. Leucine transaminase, EC 2.6.1.67
   2-Oxoglutarate + L-Leucine <-> 4-Methyl-2-oxopentanoate + L-Glutamate  (cytosol)
   Genes: WP_019241771.1

7. Valine transaminase, EC 2.6.1.6
   2-Oxoglutarate + L-Valine <-> 3-Methyl-2-oxobutanoate + L-Glutamate  (cytosol)
   Genes: WP_019241771.1

8. 2-isopropylmalate synthase, EC 2.3.3.13
   3-Methyl-2-oxobutanoate + Acetyl-CoA + H2O -> 3-Carboxy-3-hydroxy-4-methylpentanoate + CoA + H+  (cytosol)
   Genes: WP_019241059.1 or WP_019242799.1

9. 2-isopropylmalate hydratase, EC 4.2.1.33
   2-Isopropylmaleate + H2O <-> 3-Carboxy-3-hydroxy-4-methylpentanoate  (cytosol)
   Genes: WP_019242796.1 and WP_019242797.1

10. 3-isopropylmalate dehydrogenase, EC 1.1.1.85
   3-Carboxy-2-hydroxy-4-methylpentanoate + NAD+ -> 3-Carboxy-4-methyl-2-oxopentanoate + H+ + NADH  (cytosol)
   Genes: WP_019242798.1

11. 2-Oxo-4-methyl-3-carboxypentanoate decarboxylation, EC 1.1.1.85
   3-Carboxy-4-methyl-2-oxopentanoate + H+ -> 4-Methyl-2-oxopentanoate + CO2  (cytosol)
   Genes: none (spontaneous)

12. 3-isopropylmalate dehydratase, EC 4.2.1.33
   3-Carboxy-2-hydroxy-4-methylpentanoate <-> 2-Isopropylmaleate + H2O  (cytosol)
   Genes: WP_019242796.1 and WP_019242797.1

13. L-threonine deaminase, EC 4.3.1.19
   L-Threonine -> 2-Oxobutanoate + Ammonium  (cytosol)
   Genes: WP_019241878.1

14. 2-aceto-2-hydroxybutanoate synthase, EC 2.2.1.6
   2-Oxobutanoate + H+ + Pyruvate -> (S)-2-Aceto-2-hydroxybutanoate + CO2  (cytosol)
   Genes: WP_019242801.1 and WP_026089304.1

15. Ketol-acid reductoisomerase (2-Acetolactate), EC 1.1.1.86
   (S)-2-Aceto-2-hydroxybutanoate + H+ + NADPH <-> (R)-2,3-Dihydroxy-3-methylpentanoate + NADP+  (cytosol)
   Genes: WP_019242800.1

16. Dihydroxy-acid dehydratase (2,3-dihydroxy-3-methylpentanoate), EC 4.2.1.9
   (R)-2,3-Dihydroxy-3-methylpentanoate -> (S)-3-Methyl-2-oxopentanoate + H2O  (cytosol)

Genes: WP_019242801.1, WP_026089304.1, WP_019241410.1, WP_019241644.1, WP_019243829.1, WP_019241771.1, WP_019242798.1, WP_019242796.1, WP_019242797.1, WP_019241059.1, WP_019242799.1, WP_019242800.1, WP_019241878.1

Subsystem: Valine, leucine, and isoleucine metabolism